Cardiolipin Biosynthesis CL(i-14:0/i-15:0/i-15:0/a-17:0) (SMP0062784, PW063739)

Organism: Homo sapiens
Category: Disease

Reactions and transport:
1. NADH + Dihydroxyacetone phosphate + Hydrogen Ion => NAD + Glycerol 3-phosphate; catalysed by Glycerol-3-phosphate dehydrogenase [NAD(+)], cytoplasmic (GPD1)
2. Isotetradecanoyl-CoA + Glycerol 3-phosphate => Coenzyme A + LPA(i-14:0/0:0); catalysed by Glycerol-3-phosphate acyltransferase 1, mitochondrial (GPAM)
3. LPA(i-14:0/0:0) + Isopentadecanoyl-CoA => Coenzyme A + PA(i-14:0/i-15:0); catalysed by 1-acyl-sn-glycerol-3-phosphate acyltransferase epsilon (AGPAT5)
4. Cytidine triphosphate + PA(i-14:0/i-15:0) => CDP-DG(i-14:0/i-15:0) + Pyrophosphate; catalysed by Phosphatidate cytidylyltransferase 2 (CDS2); EC 2.7.7.41
5. CDP-DG(i-14:0/i-15:0) + Glycerol 3-phosphate => PGP(i-14:0/i-15:0) + Cytidine monophosphate; catalysed by CDP-diacylglycerol--glycerol-3-phosphate 3-phosphatidyltransferase, mitochondrial (PGS1); EC 2.7.8.5
6. PGP(i-14:0/i-15:0) + Water => PG(i-14:0/i-15:0) + Phosphate; catalysed by Phosphatidylglycerophosphatase and protein-tyrosine phosphatase 1 (PTPMT1)
7. CDP-DG(i-15:0/a-17:0) + PG(i-14:0/i-15:0) => CL(i-14:0/i-15:0/i-15:0/a-17:0) + Cytidine monophosphate; catalysed by Cardiolipin synthase (CRLS1)

Linked pathways:
Glycolysis via Dihydroxyacetone phosphate

Proteins:
Phosphatidate cytidylyltransferase 2 (CDS2, O95674); Cardiolipin synthase (CRLS1, Q9UJA2); CDP-diacylglycerol--glycerol-3-phosphate 3-phosphatidyltransferase, mitochondrial (PGS1, Q32NB8); Glycerol-3-phosphate acyltransferase 1, mitochondrial (GPAM, Q9HCL2); Glycerol-3-phosphate dehydrogenase [NAD(+)], cytoplasmic (GPD1, P21695); Phosphatidylglycerophosphatase and protein-tyrosine phosphatase 1 (PTPMT1, Q8WUK0); 1-acyl-sn-glycerol-3-phosphate acyltransferase epsilon (AGPAT5, Q9NUQ2)

Metabolites:
CDP-DG(i-14:0/i-15:0); CDP-DG(i-15:0/a-17:0); CL(i-14:0/i-15:0/i-15:0/a-17:0); Coenzyme A; Cytidine monophosphate; Cytidine triphosphate; Dihydroxyacetone phosphate; Glycerol 3-phosphate; Hydrogen Ion; Isopentadecanoyl-CoA; Isotetradecanoyl-CoA; LPA(i-14:0/0:0); NAD; NADH; PA(i-14:0/i-15:0); PG(i-14:0/i-15:0); PGP(i-14:0/i-15:0); Phosphate; Pyrophosphate; Water

Summary:
Cardiolipin (CL) is an important component of the inner mitochondrial membrane where it constitutes about 20% of the total lipid composition. It is essential for the optimal function of numerous enzymes that are involved in mitochondrial energy metabolism. (Wikipedia) Cardiolipin biosynthesis occurs mainly in the mitochondria, but there also exists an alternative synthesis route for CDP-diacylglycerol that takes place in the endoplasmic reticulum. This second route may supplement this pathway. All membrane-localized enzymes are coloured dark green in the image. First, dihydroxyacetone phosphate (or glycerone phosphate) from glycolysis is used by the cytosolic enzyme glycerol-3-phosphate dehydrogenase [NAD(+)] to synthesize sn-glycerol 3-phosphate. Second, the mitochondrial outer membrane enzyme glycerol-3-phosphate acyltransferase esterifies an acyl-group to the sn-1 position of sn-glycerol 3-phosphate to form 1-acyl-sn-glycerol 3-phosphate (lysophosphatidic acid or LPA). Third, the enzyme 1-acyl-sn-glycerol-3-phosphate acyltransferase converts LPA into phosphatidic acid (PA or 1,2-diacyl-sn-glycerol 3-phosphate) by esterifying an acyl-group to the sn-2 position of the glycerol backbone. PA is then transferred to the inner mitochondrial membrane to continue cardiolipin synthesis. Fourth, magnesium-dependent phosphatidate cytidylyltransferase catalyzes the conversion of PA into CDP-diacylglycerol. Fifth, CDP-diacylglycerol--glycerol-3-phosphate 3-phosphatidyltransferase synthesizes phosphatidylglycerophosphate (PGP). Sixth, phosphatidylglycerophosphatase and protein-tyrosine phosphatase dephosphorylates PGP to form phosphatidylglycerol (PG). Last, cardiolipin synthase catalyzes the synthesis of cardiolipin by transferring a phosphatidyl group from a second CDP-diacylglycerol to PG. It requires a divalent metal cation cofactor. Newly synthesized cardiolipins undergo remodeling, a process carried out by the enzyme tafazzin. A mutated tafazzin gene disrupts this post-synthetic remodeling and causes Barth syndrome (BTHS), an X-linked human disease (PMID: 16973164). BTHS patients seem to lack acyl specificity and consequently, many potential cardiolipin species can exist (PMID: 16226238).

References:
PMID 16678169, PMID 21173190, PMID 22409430, PMID 18238778, PMID 16460752, PMID 24549054, PMID 7772607, PMID 14702039, PMID 17974005